Skeletal Muscle ['T3(81437)'] (ACabbia/tissueModels-distance): Squalene and cholesterol synthesis
Organism: an organism or community that the file does not name
4 reactions and 4 genes.
The model file names no subsystems; reactions are grouped by the subsystem or pathway that their identifiers have in BiGG, VMH, KEGG or MetaCyc, so a group may be only a fragment of its pathway.

reaction | equation | compartment | EC | gene rule | PMID
Desmosterol reductase | desmosterol + H+ + NADPH(4-) → cholesterol + NADP(3-) | endoplasmic reticulum | - | HGNC:2859 | -
mevalonate kinase (atp) cytosol | ATP(4-) + (R)-mevalonate → (R)-5-phosphonatomevalonate(3-) + ADP(3-) + H+ | cytoplasm | - | HGNC:7530 | -
phosphomevalonate kinase, cytosol | (R)-5-phosphonatomevalonate(3-) + ATP(4-) → (R)-5-diphosphomevalonic acid + ADP(3-) | cytoplasm | - | HGNC:9141 | -
diphosphomevalonate decarboxylase, cytosol | (R)-5-diphosphomevalonic acid + ATP(4-) → ADP(3-) + CO2 + isopentenyl diphosphate(3-) + phosphate | cytoplasm | - | HGNC:7529 | -

Genes: HGNC:7529, HGNC:2859, HGNC:7530, HGNC:9141